Peptide metabolism in Salmonella enterica subsp enterica serovar Newport str CVM 19567
Subsystem of AGORA2 Salmonella enterica subsp enterica serovar Newport str CVM 19567, a genome-scale metabolic model of Salmonella enterica subsp enterica serovar Newport str CVM 19567, version 2.01. It holds 18 reactions and 9 genes.

- L-alanyl-L-aspartate + H2O <-> L-alanine + L-aspartate in the cytosol. Hydrolysis of L-alanyl-L-aspartate (EC 3.4.11.23), encoded by (SEEN567_RS36290 or WP_001018214.1) or SEEN567_RS25040 or SEEN567_RS34595 or SEEN567_RS41595 or SEEN567_RS37750 or (WP_000133541.1 or SEEN567_RS39180) or (SEEN567_RS25215 or SEEN567_RS37750). MetaNetX MNXR63966.
- L-alanyl-L-glutamine + H2O <-> L-alanine + L-glutamine in the cytosol. Hydrolysis of L-alanyl-L-glutamine (EC 3.4.11.23), encoded by (SEEN567_RS36290 or WP_001018214.1) or SEEN567_RS25040 or SEEN567_RS34595 or SEEN567_RS41595 or SEEN567_RS37750 or (WP_000133541.1 or SEEN567_RS39180) or (SEEN567_RS37750 or SEEN567_RS25215). MetaNetX MNXR63967.
- L-alanyl-L-glutamate + H2O <-> L-alanine + L-glutamate in the cytosol. Hydrolysis of L-alanyl-L-glutamate (EC 3.4.11.23), encoded by (SEEN567_RS36290 or WP_001018214.1) or SEEN567_RS25040 or SEEN567_RS34595 or SEEN567_RS41595 or SEEN567_RS37750 or (WP_000133541.1 or SEEN567_RS39180) or (SEEN567_RS37750 or SEEN567_RS25215). MetaNetX MNXR46338.
- L-alanylglycine + H2O <-> L-alanine + Glycine in the cytosol. Hydrolysis of L-alanylglycine (EC 3.4.11.23), encoded by (WP_001018214.1 or SEEN567_RS36290) or SEEN567_RS25040 or SEEN567_RS34595 or SEEN567_RS41595 or SEEN567_RS37750 or (WP_000133541.1 or SEEN567_RS39180) or (SEEN567_RS37750 or SEEN567_RS25215). MetaNetX MNXR63968.
- L-alanyl-L-histidine + H2O <-> L-alanine + L-histidine in the cytosol. Hydrolysis of L-alanyl-L-histidine (EC 3.4.11.23), encoded by (WP_001018214.1 or SEEN567_RS36290) or SEEN567_RS25040 or SEEN567_RS34595 or SEEN567_RS41595 or SEEN567_RS37750 or (WP_000133541.1 or SEEN567_RS39180) or (SEEN567_RS25215 or SEEN567_RS37750). MetaNetX MNXR63969.
- L-alanyl-L-leucine + H2O <-> L-alanine + L-leucine in the cytosol. Hydrolysis of L-alanyl-L-leucine (EC 3.4.11.23), encoded by (SEEN567_RS36290 or WP_001018214.1) or SEEN567_RS25040 or SEEN567_RS34595 or SEEN567_RS41595 or SEEN567_RS37750 or (WP_000133541.1 or SEEN567_RS39180) or (SEEN567_RS37750 or SEEN567_RS25215). MetaNetX MNXR14387.
- L-alanyl-L-threonine + H2O <-> L-alanine + L-threonine in the cytosol. Hydrolysis of L-alanyl-L-threonine (EC 3.4.11.23), encoded by (SEEN567_RS36290 or WP_001018214.1) or SEEN567_RS25040 or SEEN567_RS34595 or SEEN567_RS41595 or SEEN567_RS37750 or (WP_000133541.1 or SEEN567_RS39180) or (SEEN567_RS25215 or SEEN567_RS37750). MetaNetX MNXR80879.
- H2O + L-methionyl-L-alanine <-> L-alanine + L-methionine in the cytosol. Hydrolysis of L-methionyl-L-alanine (EC 3.4.11.23), encoded by (WP_001018214.1 or SEEN567_RS36290) or SEEN567_RS25040 or SEEN567_RS34595 or SEEN567_RS41595 or SEEN567_RS37750 or (SEEN567_RS39180 or WP_000133541.1) or (SEEN567_RS37750 or SEEN567_RS25215). MetaNetX MNXR80876.
- Glycyl-L-methionine + H2O <-> Glycine + L-methionine in the cytosol. Hydrolysis of Glycyl-L-methionine (EC 3.4.11.23), encoded by (SEEN567_RS36290 or WP_001018214.1) or SEEN567_RS25040 or SEEN567_RS34595 or SEEN567_RS41595 or SEEN567_RS37750 or (WP_000133541.1 or SEEN567_RS39180) or (SEEN567_RS25215 or SEEN567_RS37750). MetaNetX MNXR63965.
- Glycyl-L-asparagine + H2O <-> L-asparagine + Glycine in the cytosol. Hydrolysis of Glycyl-L-asparagine (EC 3.4.11.23), encoded by (SEEN567_RS36290 or WP_001018214.1) or SEEN567_RS25040 or SEEN567_RS34595 or SEEN567_RS41595 or SEEN567_RS37750 or (SEEN567_RS39180 or WP_000133541.1) or (SEEN567_RS25215 or SEEN567_RS37750). MetaNetX MNXR63971.
- Glycyl-L-aspartate + H2O <-> L-aspartate + Glycine in the cytosol. Hydrolysis of Glycyl-L-aspartate (EC 3.4.11.23), encoded by (WP_001018214.1 or SEEN567_RS36290) or SEEN567_RS25040 or SEEN567_RS34595 or SEEN567_RS41595 or SEEN567_RS37750 or (SEEN567_RS39180 or WP_000133541.1) or (SEEN567_RS25215 or SEEN567_RS37750). MetaNetX MNXR63975.
- Glycyl-L-glutamine + H2O <-> L-glutamine + Glycine in the cytosol. Hydrolysis of Glycyl-L-glutamine (EC 3.4.11.23), encoded by (WP_001018214.1 or SEEN567_RS36290) or SEEN567_RS25040 or SEEN567_RS34595 or SEEN567_RS41595 or SEEN567_RS37750 or (SEEN567_RS39180 or WP_000133541.1) or (SEEN567_RS25215 or SEEN567_RS37750). MetaNetX MNXR63972.
- Glycyl-L-glutamate + H2O <-> L-glutamate + Glycine in the cytosol. Hydrolysis of Glycyl-L-glutamate (EC 3.4.11.23), encoded by (SEEN567_RS36290 or WP_001018214.1) or SEEN567_RS25040 or SEEN567_RS34595 or SEEN567_RS41595 or SEEN567_RS37750 or (WP_000133541.1 or SEEN567_RS39180) or (SEEN567_RS25215 or SEEN567_RS37750). MetaNetX MNXR63973.
- Glycylleucine + H2O <-> Glycine + L-leucine in the cytosol. Hydrolysis of Glycylleucine (EC 3.4.11.2), encoded by (SEEN567_RS36290 or WP_001018214.1) or SEEN567_RS25040 or SEEN567_RS34595 or SEEN567_RS41595 or SEEN567_RS37750 or (WP_000133541.1 or SEEN567_RS39180) or (SEEN567_RS25215 or SEEN567_RS37750). MetaNetX MNXR100349.
- Glycylphenylalanine + H2O <-> Glycine + L-phenylalanine in the cytosol. Hydrolysis of Glycylphenylalanine (EC 3.4.11.2), encoded by (SEEN567_RS36290 or WP_001018214.1) or SEEN567_RS25040 or SEEN567_RS34595 or SEEN567_RS41595 or SEEN567_RS37750 or (SEEN567_RS39180 or WP_000133541.1) or (SEEN567_RS25215 or SEEN567_RS37750). MetaNetX MNXR100357.
- Glycylproline + H2O <-> Glycine + L-proline in the cytosol. Hydrolysis of Prolylglycine (EC 3.4.13.18), encoded by (SEEN567_RS36290 or WP_001018214.1) or SEEN567_RS25040 or SEEN567_RS34595 or SEEN567_RS41595 or SEEN567_RS37750 or (SEEN567_RS39180 or WP_000133541.1) or (SEEN567_RS37750 or SEEN567_RS25215). MetaNetX MNXR100360.
- Glycyl-L-tyrosine + H2O <-> Glycine + L-tyrosine in the cytosol. Hydrolysis of Glycyl-L-tyrosine (EC 3.4.11.23), encoded by (WP_001018214.1 or SEEN567_RS36290) or SEEN567_RS25040 or SEEN567_RS34595 or SEEN567_RS41595 or SEEN567_RS37750 or (WP_000133541.1 or SEEN567_RS39180) or (SEEN567_RS25215 or SEEN567_RS37750). MetaNetX MNXR29607.
- Gly-Cys + H2O -> L-cysteine + Glycine in the cytosol. Gly-Cys aminopeptidase, encoded by (SEEN567_RS36290 or WP_001018214.1) or SEEN567_RS25040 or SEEN567_RS34595 or SEEN567_RS41595 or SEEN567_RS37750 or (WP_000133541.1 or SEEN567_RS39180) or (SEEN567_RS25215 or SEEN567_RS37750). MetaNetX MNXR29604.